Pathway: Aminobenzoate degradation - Salmonella enterica subsp. enterica serovar Enteritidis OLF-SE1-1019-1
KEGG pathway senl00627
Organism: Salmonella enterica subsp. enterica serovar Enteritidis OLF-SE1-1019-1 (Prokaryotes > Bacteria > Enterobacteria > Salmonella)
The steps and any description are KEGG's general ones. This genome's genes are matched to them by orthology.
Class: Metabolism > Xenobiotics biodegradation and metabolism

Reactions
* Benzoyl phosphate => Benzoate. Benzoyl phosphate + H2O <=> Benzoate + Orthophosphate (R01421, EC 3.6.1.7). Catalysed by acylphosphatase: IY59_04975.
* Phenol => 4-Hydroxybenzoate. 4-Hydroxybenzoate <=> Phenol + CO2 (R01238, EC 4.1.1.61). Catalysed by vanillate/4-hydroxybenzoate decarboxylase subunit C: IY59_14630; flavin prenyltransferase: IY59_12160, IY59_14625; vanillate/4-hydroxybenzoate decarboxylase subunit D: IY59_14635.
* 3-Hydroxy-5-oxohexanoate => 3-Hydroxy-5-oxohexanoyl-CoA. 3-Hydroxy-5-oxohexanoate + Acetyl-CoA <=> 3-Hydroxy-5-oxohexanoyl-CoA + Acetate (R07832, EC 2.8.3.8). Catalysed by acetate CoA-transferase: IY59_08930.
